Cofactor and Prosthetic Group Metabolism in an organism or community that the file does not name
Subsystem of 251226_iABA974_updated_ETC (AzizBenA/iABA974_SoF1_GEM), a genome-scale metabolic model of an organism or community that the file does not name. It holds 6 reactions and 8 genes.
The model file names no subsystems; reactions are grouped by the subsystem or pathway that their identifiers have in BiGG, VMH, KEGG or MetaCyc, so a group may be only a fragment of its pathway.

- Hydrogen peroxide + Reduced thioredoxin => 2 H2O + Oxidized thioredoxin in the cytosol. Hydrogen peroxide reductase (thioredoxin) (EC 1.11.1.15, 1.11.1.16), encoded by AAFOLC_06665 or AAFOLC_06860 or AAFOLC_18240 or (AAFOLC_05110 and AAFOLC_17310) or (AAFOLC_06665 and AAFOLC_06860) or (AAFOLC_06860 and AAFOLC_17310) or (AAFOLC_17310 and AAFOLC_18240).
- GcvH N6-(lipoyl)lysine + Glycine + H+ => CO2 + S-Aminomethyldihydrolipoylprotein (gcvH) in the cytosol. Glycine-cleavage complex, encoded by AAFOLC_02455 and AAFOLC_02470.
- S-Aminomethyldihydrolipoylprotein (gcvH) + 5,6,7,8-Tetrahydrofolate => Dihydrolipolprotein (gcvH) + 5,10-Methylenetetrahydrofolate + Ammonium in the cytosol. Glycine cleavage complex, encoded by AAFOLC_02455.
- Dihydrolipolprotein (gcvH) + Nicotinamide adenine dinucleotide <=> GcvH N6-(lipoyl)lysine + H+ + Nicotinamide adenine dinucleotide - reduced in the cytosol. Glycine-cleavage complex, encoded by AAFOLC_02455.
- N-Lipoyl gcvh-L protein + Nicotinamide adenine dinucleotide + H+ => N-Lipoyl ADP-ribose gcvh-L protein + Nicotinamide in the cytosol. GcvH-L complex ADP ribosylation, no gene assigned.
- N-Lipoyl ADP-ribose gcvh-L protein + H2O => ADPribose + N-Lipoyl gcvh-L protein + 2 H+ in the cytosol. GcvH-L complex reverse ADP ribosylation, encoded by AAFOLC_03355.